AGORA2 Escherichia coli KTE225: Nucleotide sugar metabolism
Organism: Escherichia coli KTE225
7 reactions and 21 genes.

- D-Glucose 1-phosphate + GTP + H+ -> GDP-glucose + Diphosphate in the cytosol. GTP:alpha-D-glucose-1-phosphate guanylyltransferase, encoded by WP_000030761.1 or WP_000011612.1 or A17O_RS01990 or A17O_RS13290.
- CDP-3,6-dideoxy-D-glucose <-> CDP-3,6-dideoxy-D-mannose in the cytosol. CDP-3,6-dideoxy-D-glucose 2-epimerase, encoded by WP_001306792.1 or A17O_RS21435.
- ADP + D-Glucose 1-phosphate + H+ <-> ADP alpha-D-glucoside(2-) + phosphate in the cytosol. ADP:glucose-1-phosphate adenylyltransferase, encoded by WP_001090392.1.
- dTTP + D-Glucose 1-phosphate + H+ -> dTDP-glucose(2-) + Diphosphate in the cytosol. Glucose-1-Phosphate Thymidylyltransferase (EC 2.7.7.24), encoded by WP_000676063.1 or A17O_RS06980 or A17O_RS21420 or A17O_RS07325 or A17O_RS0125005 or WP_000857525.1. MetaNetX MNXR69063.
- dTDP-glucose(2-) -> dTDP-4-dehydro-6-deoxy-alpha-D-glucose(2-) + H2O in the cytosol. DTDPglucose 4, 6-Dehydratase (EC 4.2.1.46), encoded by A17O_RS21425 or WP_001226594.1 or A17O_RS06970 or WP_000699407.1. MetaNetX MNXR5009.
- ADP + H+ + alpha-D-Ribose 5-phosphate <-> ADPribose + phosphate in the cytosol. ADP:D-ribose-5-phosphate adenylyltransferase, encoded by WP_000859527.1 or A17O_RS16880.
- ATP + alpha-D-Ribose 5-phosphate <-> ADP + H+ + D-Ribose 1,5-bisphosphate in the cytosol. ATP:D-ribose-5-phosphate 1-phosphotransferase, encoded by A17O_RS11555 or WP_000068076.1.